KBase model GCF_000212735.1: Pyruvate metabolism
Organism: Haliscomenobacter hydrossis DSM 1100
9 reactions and 8 genes.
The model file names no subsystems; reactions are grouped by the subsystem or pathway that their identifiers have in BiGG, VMH, KEGG or MetaCyc, so a group may be only a fragment of its pathway.

1. (S)-Malate:(acceptor) oxidoreductase (rxn00935_c0), EC 1.1.5.4
   FAD + H+ + L-Malate ⇌ Oxaloacetate + FADH2  (cytosol)
   Genes: HALHY_RS20770

2. (S)-lactaldehyde:NAD+ oxidoreductase (rxn01053_c0), EC 1.2.1.-, 1.2.1.21, 1.2.1.22
   H2O + NAD + L-Lactaldehyde ⇌ NADH + 2 H+ + L-Lactate  (cytosol)
   Genes: HALHY_RS19020 or HALHY_RS05785

3. (S)-Lactate:ferricytochrome-c 2-oxidoreductase (rxn00145_c0), EC 1.1.2.3
   2 Cytochrome c3+ + L-Lactate ⇌ Pyruvate + 2 H+ + 2 Cytochrome c2+  (cytosol)
   Genes: HALHY_RS03060

4. (R)-Lactate:ferricytochrome-c 2-oxidoreductase (rxn00146_c0), EC 1.1.2.4
   2 Cytochrome c3+ + D-Lactate ⇌ Pyruvate + 2 H+ + 2 Cytochrome c2+  (cytosol)
   Genes: HALHY_RS28315

5. (R)-Lactate:NAD+ oxidoreductase (rxn00500_c0), EC 1.1.1.28
   NAD + D-Lactate ⇌ NADH + Pyruvate + H+  (cytosol)
   Genes: HALHY_RS28315

6. ATP:pyruvate,phosphate phosphotransferase (rxn00151_c0), EC 2.7.9.1
   ATP + Phosphate + Pyruvate ⇌ PPi + AMP + Phosphoenolpyruvate + 2 H+  (cytosol)
   Genes: HALHY_RS26695

7. phosphate:oxaloacetate carboxy-lyase (adding phosphate;phosphoenolpyruvate-forming) (rxn00251_c0), EC 4.1.1.31
   H2O + CO2 + Phosphoenolpyruvate → Phosphate + Oxaloacetate + H+  (cytosol)

8. (S)-Malate:NADP+ oxidoreductase(oxaloacetate-decarboxylating) (rxn00161_c0), EC 1.1.1.40
   NADP + L-Malate → NADPH + CO2 + Pyruvate  (cytosol)
   Genes: HALHY_RS02250

9. (R)-S-Lactoylglutathione hydrolase (rxn01274_c0), EC 3.1.2.6
   H2O + (R)-S-Lactoylglutathione → GSH + H+ + D-Lactate  (cytosol)
   Genes: HALHY_RS18310